One subsystem of GCA_000742135.1 (dienerlab/2026_strain_course), a genome-scale metabolic model of an organism or community that the file does not name: 3 reactions and 2 genes.

- 4-Methyl-5--2-phosphoethyl-thiazole + 4-Amino-2-methyl-5-diphosphomethylpyrimidine -> PPi + Thiamine phosphate in the cytosol. 2-methyl-4-amino-5-hydroxymethylpyrimidine-diphosphate:4-methyl-5-(2-phosphoethyl)-thiazole 2-methyl-4-aminopyridine-5-methenyltransferase (EC 2.5.1.3), encoded by KN046818_1_4841. KEGG R03223; MetaNetX MNXR104908.
- H+ + ATP + Thiamine phosphate -> TPP + ADP in the cytosol. ATP:thiamin-phosphate phosphotransferase (EC 2.7.4.16), encoded by KN046818_1_844. KEGG R00617; MetaNetX MNXR104907.
- H+ + 4-Amino-2-methyl-5-diphosphomethylpyrimidine + 2-(2-Carboxy-4-methylthiazol-5-yl)ethyl phosphate -> PPi + CO2 + Thiamine phosphate in the cytosol. thiamine-phosphate diphosphorylase (EC 2.5.1.3), encoded by KN046818_1_4841.

Subsystem: thiamine diphosphate biosynthesis II (Bacillus)